Cardiolipin Biosynthesis CL(10:0/11:0/17:0/23:0) (SMP0176046, PW177738)

Organism: Homo sapiens
Category: Metabolite Pathway / Metabolic

Description
Cardiolipin (CL) is an important component of the inner mitochondrial membrane where it constitutes about 20% of the total lipid composition. It is essential for the optimal function of numerous enzymes that are involved in mitochondrial energy metabolism (Wikipedia). Cardiolipin biosynthesis occurs mainly in the mitochondria, but there also exists an alternative synthesis route for CDP-diacylglycerol that takes place in the endoplasmic reticulum. This second route may supplement this pathway. All membrane-localized enzymes are coloured dark green in the image. First, dihydroxyacetone phosphate (or glycerone phosphate) from glycolysis is used by the cytosolic enzyme glycerol-3-phosphate dehydrogenase [NAD(+)] to synthesize sn-glycerol 3-phosphate. Second, the mitochondrial outer membrane enzyme glycerol-3-phosphate acyltransferase esterifies an acyl-group to the sn-1 position of sn-glycerol 3-phosphate to form 1-acyl-sn-glycerol 3-phosphate (lysophosphatidic acid or LPA). Third, the enzyme 1-acyl-sn-glycerol-3-phosphate acyltransferase converts LPA into phosphatidic acid (PA or 1,2-diacyl-sn-glycerol 3-phosphate) by esterifying an acyl-group to the sn-2 position of the glycerol backbone. PA is then transferred to the inner mitochondrial membrane to continue cardiolipin synthesis. Fourth, magnesium-dependent phosphatidate cytidylyltransferase catalyzes the conversion of PA into CDP-diacylglycerol. Fifth, CDP-diacylglycerol--glycerol-3-phosphate 3-phosphatidyltransferase synthesizes phosphatidylglycerophosphate (PGP). Sixth, phosphatidylglycerophosphatase and protein-tyrosine phosphatase dephosphorylates PGP to form phosphatidylglycerol (PG). Last, cardiolipin synthase catalyzes the synthesis of cardiolipin by transferring a phosphatidyl group from a second CDP-diacylglycerol to PG. It requires a divalent metal cation cofactor.

References
PMID 16678169, PMID 21173190, PMID 22409430, PMID 16460752, PMID 24549054, PMID 7772607, PMID 14702039, PMID 17974005